De Novo Triacylglycerol Biosynthesis TG(22:1(13Z)/16:1(9Z)/22:4(7Z,10Z,13Z,16Z)) (SMP0023517, PW024392)

Organism: Homo sapiens
Category: Metabolic

Summary
A triglyceride (TG, triacylglycerol, TAG, or triacylglyceride) is an ester derived from glycerol and three fatty acids. Triglycerides are the main constituents of body fat in humans and other animals, as well as vegetable fat. They are also present in the blood to enable the bidirectional transference of adipose fat and blood glucose from the liver, and are a major component of human skin oils. (Wikipedia) De novo biosynthesis of triglycerides is also known as the phosphatidic acid pathway, and it is mainly associated with the liver and adipose tissue. All membrane-localized enzymes are coloured dark green in the image. First, dihydroxyacetone phosphate (or glycerone phosphate) from glycolysis is used by the cytosolic enzyme glycerol-3-phosphate dehydrogenase [NAD(+)] to synthesize sn-glycerol 3-phosphate. Second, the mitochondrial outer membrane enzyme glycerol-3-phosphate acyltransferase esterifies an acyl-group to the sn-1 position of sn-glycerol 3-phosphate to form 1-acyl-sn-glycerol 3-phosphate (lysophosphatidic acid or LPA). The next three steps are localized to the endoplasmic reticulum membrane. The enzyme 1-acyl-sn-glycerol-3-phosphate acyltransferase converts LPA into phosphatidic acid (1,2-diacyl-sn-glycerol 3-phosphate) by esterifying an acyl-group to the sn-2 position of the glycerol backbone. Next, magnesium-dependent phosphatidate phosphatase catalyzes the conversion of phosphatidic acid into diacylglycerol. Last, the enzyme diacylglycerol O-acyltransferase synthesizes triacylglycerol from diacylglycerol and a fatty acyl-CoA.

Proteins
Glycerol-3-phosphate acyltransferase 1, mitochondrial (GPAM, Q9HCL2); Glycerol-3-phosphate dehydrogenase [NAD(+)], cytoplasmic (GPD1, P21695); 1-acyl-sn-glycerol-3-phosphate acyltransferase alpha (AGPAT1, Q99943); Diacylglycerol O-acyltransferase 1 (DGAT1, O75907); Phosphatidate phosphatase LPIN1 (LPIN1, Q14693)

Metabolites
Adrenoyl-CoA; Coenzyme A; DG(22:1(13Z)/16:1(9Z)/0:0); Dihydroxyacetone phosphate; Erucoyl-CoA; Glycerol 3-phosphate; Hydrogen Ion; LPA(22:1(13Z)/0:0); NAD; NADH; PA(22:1(13Z)/16:1(9Z)); Palmitoleyl-CoA; Phosphate; TG(22:1(13Z)/16:1(9Z)/22:4(7Z,10Z,13Z,16Z)); Water

Steps
1. NADH + Dihydroxyacetone phosphate + Hydrogen Ion => NAD + Glycerol 3-phosphate; enzyme: Glycerol-3-phosphate dehydrogenase [NAD(+)], cytoplasmic (GPD1)
2. Glycerol 3-phosphate + Erucoyl-CoA => Coenzyme A + LPA(22:1(13Z)/0:0); enzyme: Glycerol-3-phosphate acyltransferase 1, mitochondrial (GPAM)
3. LPA(22:1(13Z)/0:0) + Palmitoleyl-CoA => Coenzyme A + PA(22:1(13Z)/16:1(9Z)); enzyme: 1-acyl-sn-glycerol-3-phosphate acyltransferase alpha (AGPAT1)
4. Water + PA(22:1(13Z)/16:1(9Z)) => DG(22:1(13Z)/16:1(9Z)/0:0) + Phosphate; enzyme: Phosphatidate phosphatase LPIN1 (LPIN1)
5. DG(22:1(13Z)/16:1(9Z)/0:0) + Adrenoyl-CoA => Coenzyme A + TG(22:1(13Z)/16:1(9Z)/22:4(7Z,10Z,13Z,16Z)); enzyme: Diacylglycerol O-acyltransferase 1 (DGAT1)

Linked pathways
Glycolysis via Dihydroxyacetone phosphate

References
PMID 18238778, PMID 21873652, PMID 16214399, PMID 8944226, PMID 24549054, PMID 7772607, PMID 14702039, PMID 17974005